AGORA2 Enterococcus faecalis EnGen0253: Thiamine metabolism
Organism: Enterococcus faecalis EnGen0253
11 reactions and 19 genes.

reaction | equation | compartment | EC | gene rule | PMID
tRNA uracil 4-sulfurtransferase | Adenylyl-[ThiS protein] + S-sulfanylcysteine-[IscS protein] + Nicotinamide adenine dinucleotide phosphate - reduced <=> AMP + HS-[IscS protein] + Nicotinamide adenine dinucleotide phosphate + Thiocarboxy-[ThiS protein] | cytosol | - | 1158540.3.2523_15.peg | -
thiazole phosphate synthesis | ATP + L-cysteine + 1-deoxy-D-xylulose 5-phosphate + L-tyrosine => 4-Hydroxy-benzyl alcohol + 4-Methyl-5-(2-phosphoethyl)-thiazole + L-alanine + AMP + Carbon dioxide + Water + proton + Diphosphate | cytosol | - | unknown genes and (U9C_RS15795 or U9C_RS14275 or WP_002388226.1 or WP_002356959.1) and unknown gene | -
thiamine-phosphate diphosphorylase | 2-Methyl-4-amino-5-hydroxymethylpyrimidine diphosphate + 4-Methyl-5-(2-phosphoethyl)-thiazole + proton => Diphosphate + Thiamin monophosphate | cytosol | 2.5.1.3 | U9C_RS17080 | -
thiamine-phosphate kinase | ATP + Thiamin monophosphate => ADP + Thiamine diphosphate | cytosol | 2.7.4.16 | U9C_RS08325 or WP_002364717.1 | -
Thiamine-phosphate diphosphorylase | 2-Methyl-4-amino-5-hydroxymethylpyrimidine diphosphate + 4-Methyl-5-[2-(phosphonooxy)ethyl]-1,3-thiazole-2-carboxylate + 2 proton <=> Carbon dioxide + Diphosphate + Thiamin monophosphate | cytosol | - | 1158540.3.2367_5.peg | -
Thiamin Pyrophosphokinase (Ec 2.7.6.2) | ATP + Thiamin => AMP + proton + Thiamine diphosphate | cytosol | 2.7.6.2 | U9C_RS19070 | -
thiamine kinase | ATP + Thiamin => ADP + proton + Thiamin monophosphate | cytosol | 2.7.1.89 | WP_010730008.1 | -
thiaminase | Water + Thiamin => 4-Amino-5-hydroxymethyl-2-methylpyrimidine + 4-Methyl-5-(2-hydroxyethyl)-thiazole + proton | cytosol | 3.5.99.2 | U9C_RS17035 or (WP_002355352.1 or U9C_RS06345 or U9C_RS06420) | -
hydroxymethylpyrimidine kinase (ATP) | 4-Amino-5-hydroxymethyl-2-methylpyrimidine + ATP => 4-Amino-2-methyl-5-phosphomethylpyrimidine + ADP + proton | cytosol | 2.7.1.49 | U9C_RS17075 | -
phosphomethylpyrimidine kinase | 4-Amino-2-methyl-5-phosphomethylpyrimidine + ATP => 2-Methyl-4-amino-5-hydroxymethylpyrimidine diphosphate + ADP | cytosol | 2.7.4.7 | 1158540.3.2366_18.peg | -
hydroxyethylthiazole kinase | 4-Methyl-5-(2-hydroxyethyl)-thiazole + ATP => 4-Methyl-5-(2-phosphoethyl)-thiazole + ADP + proton | cytosol | 2.7.1.50 | WP_002372341.1 or U9C_RS17085 | -

Genes: WP_002372341.1, U9C_RS17085, U9C_RS17075, 1158540.3.2366_18.peg, 1158540.3.2523_15.peg, U9C_RS15795, U9C_RS14275, WP_002388226.1, WP_002356959.1, U9C_RS19070, WP_010730008.1, U9C_RS17035, WP_002355352.1, U9C_RS06345, U9C_RS06420, U9C_RS08325, WP_002364717.1, U9C_RS17080, 1158540.3.2367_5.peg